One subsystem of Pseudomonas_aeruginosa_F9670_SEED_model (liaochen1988/Source_code_for_Pseudomonas_Metabolomics_Paper), a genome-scale metabolic model of Pseudomonas aeruginosa: 7 reactions and 7 genes.
The model file names no subsystems; reactions are grouped by the subsystem or pathway that their identifiers have in BiGG, VMH, KEGG or MetaCyc, so a group may be only a fragment of its pathway.

1. rxn04723, EC 1.2.1.-
   H2O + NAD + 3-Methylsalicylaldehyde <=> NADH + 2 H+ + 3-Methylsalicylate  (cytosol_0)
   Genes: fig|287.6615.peg.1922

2. 2 naphthylmethanol NAD oxidoreductase, EC 1.1.1.1
   NAD + (2-Naphthyl)methanol <=> NADH + H+ + 2-Naphthaldehyde  (cytosol_0)
   Genes: fig|287.6615.peg.4304 or fig|287.6615.peg.3234 or fig|287.6615.peg.3396 or fig|287.6615.peg.6096 or fig|287.6615.peg.2980 or fig|287.6615.peg.6350

3. rxn04737, EC 1.2.1.-
   H2O + NAD + 2-Naphthaldehyde <=> NADH + 2 H+ + 2-Naphthoic acid  (cytosol_0)
   Genes: fig|287.6615.peg.1922

4. salicylaldehyde:NAD+ oxidoreductase, EC 1.2.1.-, 1.2.1.65
   H2O + NAD + Salicylaldehyde <=> NADH + 2 H+ + SALC  (cytosol_0)
   Genes: fig|287.6615.peg.1922

5. 1 hydroxymethylnaphthalene NAD oxidoreductase, EC 1.1.1.1
   NAD + 1-Naphthalenemethanol <=> NADH + H+ + 1-Naphthaldehyde  (cytosol_0)
   Genes: fig|287.6615.peg.3234 or fig|287.6615.peg.3396 or fig|287.6615.peg.6096 or fig|287.6615.peg.6350 or fig|287.6615.peg.2980 or fig|287.6615.peg.4304

6. rxn04727, EC 1.2.1.-
   H2O + NAD + 1-Naphthaldehyde <=> NADH + 2 H+ + 1-Naphthoic acid  (cytosol_0)
   Genes: fig|287.6615.peg.1922

7. rxn04744, EC 1.2.1.-
   H2O + NAD + 4-Hydroxymethylsalicylaldehyde <=> NADH + 2 H+ + 4-Hydroxymethylsalicylate  (cytosol_0)
   Genes: fig|287.6615.peg.1922

Genes: fig|287.6615.peg.1922, fig|287.6615.peg.4304, fig|287.6615.peg.3234, fig|287.6615.peg.3396, fig|287.6615.peg.6096, fig|287.6615.peg.2980, fig|287.6615.peg.6350

Subsystem: Naphthalene degradation